# Selenocompound metabolism - Brucella canis HSK A52141
KEGG pathway bsk00450
Organism: Brucella canis HSK A52141 (Prokaryotes > Bacteria > Alphaproteobacteria > Brucella)
Derived from the reference map by orthology, which does not show that the pathway is active here.
Class: Metabolism > Metabolism of other amino acids

[Reactions]
  L-Selenocysteine => L-Alanine + Hydrogen selenide. L-Selenocysteine + Reduced acceptor <=> Hydrogen selenide + L-Alanine + Acceptor (R03599, EC 4.4.1.16). Catalysed by cysteine desulfurase / selenocysteine lyase: BCA52141_I0227.
  Selenate => Adenylyl selenate. ATP + Selenate <=> Diphosphate + Adenylyl selenate (R04929, EC 2.7.7.4). Catalysed by bifunctional enzyme CysN/CysC: BCA52141_I1379; sulfate adenylyltransferase subunit 2: BCA52141_I1380.
  L-Selenocystathionine => Selenohomocysteine. L-Selenocystathionine + H2O <=> Selenohomocysteine + Ammonia + Pyruvate (R04941, EC 4.4.1.13). Catalysed by cysteine-S-conjugate beta-lyase: BCA52141_I0545.
  Selenohomocysteine => L-Selenomethionine. Selenohomocysteine + 5-Methyltetrahydropteroyltri-L-glutamate <=> L-Selenomethionine + Tetrahydropteroyltri-L-glutamate (R09365, EC 2.1.1.13). Catalysed by 5-methyltetrahydrofolate--homocysteine methyltransferase: BCA52141_I1388.
  L-Selenomethionine => Methaneselenol. L-Selenomethionine + H2O <=> Methaneselenol + Ammonia + 2-Oxobutanoate (R04770, EC 4.4.1.11). Catalysed by methionine-gamma-lyase: BCA52141_I2065.
  L-Selenomethionine => Selenomethionyl-tRNA(Met). ATP + L-Selenomethionine + tRNA(Met) <=> AMP + Diphosphate + Selenomethionyl-tRNA(Met) (R04773, EC 6.1.1.10). Catalysed by methionyl-tRNA synthetase: BCA52141_I0140.
  Selenite => Hydrogen selenide. Hydrogen selenide + 3 NADP+ + 3 H2O <=> Selenite + 3 NADPH + 5 H+ (R03596, EC 1.8.1.9). Catalysed by thioredoxin reductase (NADPH): BCA52141_I2788.
  Methylselenic acid => Methaneselenol. 2 NADPH + 2 H+ + Methylselenic acid <=> 2 NADP+ + 2 H2O + Methaneselenol (R09372, EC 1.8.1.9). Catalysed by thioredoxin reductase (NADPH): BCA52141_I2788.
